Biosynthesis of vancomycin group antibiotics in Clostridium acetobutylicum (strain EA 2018)
Subsystem of Path2Models BMID000000142529, a genome-scale metabolic model of Clostridium acetobutylicum (strain EA 2018). It holds 1 reaction and 1 gene.
The model assigns no subsystems; reactions are grouped by the KEGG pathway of their KEGG reaction, so a group may be only a fragment of its pathway. Arrows are two-way because the pipeline did not curate directions.

reaction | equation | compartment | EC | gene rule | PMID
MNXR5009_i: dTDPglucose 4,6-hydro-lyase | H2O + dTDP-4-dehydro-6-deoxy-alpha-D-glucose <-> dTDP-alpha-D-glucose | intracellular | 4.2.1.46 | CEA_G2346 | -